Eubacterium_rectale (ChildrenGutMicrobialGEMs): Streptomycin biosynthesis
Organism: an organism that the file does not name
5 reactions.

1. dTTP:alpha-D-glucose-1-phosphate thymidylyltransferase (rxn01675), EC 2.7.7.24
   TTP + Glucose-1-phosphate ⇌ PPi + dTDPglucose  (cytosol)

2. dTDPglucose 4,6-hydro-lyase (rxn01997), EC 4.2.1.46
   dTDPglucose → H2O + dTDP-4-oxo-6-deoxy-D-glucose  (cytosol)

3. dTDP-4-dehydro-6-deoxy-D-glucose 3,5-epimerase (rxn02000), EC 5.1.3.13
   dTDP-4-oxo-6-deoxy-D-glucose ⇌ dTDP-4-oxo-L-rhamnose  (cytosol)

4. dTDP-6-deoxy-L-mannose:NADP+ 4-oxidoreductase (rxn02003), EC 1.1.1.133
   NADP + dTDP-rhamnose ⇌ H+ + NADPH + dTDP-4-oxo-L-rhamnose  (cytosol)

5. ATP:D-glucose 6-phosphotransferase (rxn00216), EC 2.7.1.1
   ATP + D-Glucose ⇌ ADP + D-glucose-6-phosphate  (cytosol)